Mannose Metabolism (SMP0402083)

Organism: Bacteroides intestinalis
Category: Metabolite Pathway / Metabolic
Propagated by homology from SMP0000842

Description:
Escherichia coli can utilize D-mannose for its sole carbon and energy source. Alpha-D-mannose is introduced into the cytoplasm through a mannose PTS permease. A phosphotransferase system (PTS) takes up mannose producing D-mannose-6-phosphate which is then converted to D-fructose-6-phosphate via an isomerase. D-fructose-6-phosphate is an intermediate of glycolysis and can enter the pathways of metabolism. The first two enzymes in the pathway catalyze isomerizations that interconvert phosphorylated aldohexoses (β-D-glucose-6-phosphate, D-mannose-6-phosphate) and phosphorylated ketohexoses (D-fructose-6-phosphate). The reaction catalyzed by mannose-6-phosphate isomerase that produces D-mannose-6-phosphate is the first committed step in the biosynthesis of the activated mannose donor GDP-α-D-mannose. D-mannose-6-phosphate is then converted to GDP-D-mannose by the interaction of phosphomannomutase and mannose-1-phosphate guanylyltransferase. GDP-D-mannose produces GDP-L-fucose beginning with the dehydration to GDP-4-dehydro-6-deoxy-D-mannose. GDP-fucose is synthesized by a two step epimerase and reductase of GDP-4-dehydro-6-deoxy-D-mannose. L-fucose then enters the colanic acid building blocks biosynthesis pathway.